Organism: Rattus norvegicus
Category: Metabolic

## Summary
A triglyceride (TG, triacylglycerol, TAG, or triacylglyceride) is an ester derived from glycerol and three fatty acids. Triglycerides are the main constituents of body fat in humans and other animals, as well as vegetable fat. They are also present in the blood to enable the bidirectional transference of adipose fat and blood glucose from the liver, and are a major component of human skin oils (Wikipedia). De novo biosynthesis of triglycerides is also known as the phosphatidic acid pathway, and it is mainly associated with the liver and adipose tissue. All membrane-localized enzymes are coloured dark green in the image. First, dihydroxyacetone phosphate (or glycerone phosphate) from glycolysis is used by the cytosolic enzyme glycerol-3-phosphate dehydrogenase [NAD(+)] to synthesize sn-glycerol 3-phosphate. Second, the mitochondrial outer membrane enzyme glycerol-3-phosphate acyltransferase esterifies an acyl-group to the sn-1 position of sn-glycerol 3-phosphate to form 1-acyl-sn-glycerol 3-phosphate (lysophosphatidic acid or LPA). The next three steps are localized to the endoplasmic reticulum membrane. The enzyme 1-acyl-sn-glycerol-3-phosphate acyltransferase converts LPA into phosphatidic acid (1,2-diacyl-sn-glycerol 3-phosphate) by esterifying an acyl-group to the sn-2 position of the glycerol backbone. Next, magnesium-dependent phosphatidate phosphatase catalyzes the conversion of phosphatidic acid into diacylglycerol. Last, the enzyme diacylglycerol O-acyltransferase synthesizes triacylglycerol from diacylglycerol and a fatty acyl-CoA.

## Proteins
Glycerol-3-phosphate dehydrogenase [NAD(+)] (Gpd1l, D3ZAP9); Glycerol-3-phosphate acyltransferase 2, mitochondrial (Gpat2, D3ZI76); 1-acylglycerol-3-phosphate O-acyltransferase 1; Lipin 2; Diacylglycerol O-acyltransferase 1 (Dgat1, Q9ERM3)

## Metabolites
Clupanodonoyl-CoA; Coenzyme A; DG(18:2(9Z,12Z)/22:2(13Z,16Z)/0:0); Dihydroxyacetone phosphate; Docosadienoyl-CoA; Glycerol 3-phosphate; Hydrogen Ion; LPA(18:2(9Z,12Z)/0:0); Linoleoyl-CoA; NAD; NADH; PA(18:2(9Z,12Z)/22:2(13Z,16Z)); Phosphate; TG(18:2(9Z,12Z)/22:2(13Z,16Z)/22:5(7Z,10Z,13Z,16Z,19Z)); Water

## Reactions and transport
1. NADH + Dihydroxyacetone phosphate + Hydrogen Ion => NAD + Glycerol 3-phosphate; enzyme: Glycerol-3-phosphate dehydrogenase [NAD(+)], cytoplasmic (Gpd1l)
2. Linoleoyl-CoA + Glycerol 3-phosphate => Coenzyme A + LPA(18:2(9Z,12Z)/0:0); enzyme: Glycerol-3-phosphate acyltransferase 2, mitochondrial (Gpat2)
3. Transport: LPA(18:2(9Z,12Z)/0:0) [Mitochondrial Outer Membrane] => LPA(18:2(9Z,12Z)/0:0) [Endoplasmic Reticulum Membrane]
4. LPA(18:2(9Z,12Z)/0:0) + Docosadienoyl-CoA => Coenzyme A + PA(18:2(9Z,12Z)/22:2(13Z,16Z)); enzyme: 1-acylglycerol-3-phosphate O-acyltransferase 1
5. PA(18:2(9Z,12Z)/22:2(13Z,16Z)) + Water => DG(18:2(9Z,12Z)/22:2(13Z,16Z)/0:0) + Phosphate; enzyme: Lipin 2
6. Clupanodonoyl-CoA + DG(18:2(9Z,12Z)/22:2(13Z,16Z)/0:0) => Coenzyme A + TG(18:2(9Z,12Z)/22:2(13Z,16Z)/22:5(7Z,10Z,13Z,16Z,19Z)); enzyme: Diacylglycerol O-acyltransferase (Dgat1)

## Linked pathways
Glycolysis via Dihydroxyacetone phosphate

Pathway: De Novo Triacylglycerol Biosynthesis TG(18:2(9Z,12Z)/22:2(13Z,16Z)/22:5(7Z,10Z,13Z,16Z,19Z)) (SMP0090858, PW091878)